Limonene and pinene degradation in Mus musculus
Subsystem of iMM_madrid (HelikarLab/COMO), a genome-scale metabolic model of Mus musculus. It holds 3 reactions and 3 genes.

reaction | equation | compartment | EC | gene rule | PMID
P4502C92: Cytochrome P450 2C9 | Oxygen + H+ + NADPH + Limonene -> H2O + NADP+ + (-)-Trans-Carveol | cytosol | - | Cyp2c66 or Cyp2c65 or Cyp2c29 | -
P4502C93: Cytochrome P450 2C9 | Oxygen + H+ + NADPH + Limonene -> H2O + NADP+ + Perillyl Alcohol | cytosol | 1.14.13.49 | Cyp2c66 or Cyp2c65 or Cyp2c29 | -
P4502C94: Cytochrome P450 2C9 | Oxygen + H+ + NADPH + (+)-Alpha-Pinene -> H2O + NADP+ + Alpha-Pinene Oxide | cytosol | - | Cyp2c66 or Cyp2c65 or Cyp2c29 | -

Genes: Cyp2c66, Cyp2c65, Cyp2c29